iECABU_c1320 (pascalaldo/bigg_models_data): Cofactor and Prosthetic Group Biosynthesis (part 1 of 2)
Organism: an organism or community that the file does not name
228 reactions and 180 genes.

- CoA + apoprotein -> Adenosine 3',5'-bisphosphate + acyl carrier protein + H+ in the cytosol. acyl-carrier protein synthase (EC 2.7.8.7), encoded by ECABU_c39050 or ECABU_c28650.
- chorismate + L-Glutamine -> 4-amino-4-deoxychorismate + L-Glutamate in the cytosol. 4-amino-4-deoxychorismate synthase (EC 2.6.1.85), encoded by ECABU_c37840 and ECABU_c20710.
- 4-amino-4-deoxychorismate -> Pyruvate + H+ + 4-Aminobenzoate in the cytosol. 4-aminobenzoate synthase (EC 4.1.3.38), encoded by ECABU_c13100.
- 4-Aminobenzoate + 6-hydroxymethyl-dihydropterin pyrophosphate -> Diphosphate + Dihydropteroate in the cytosol. dihydropteroate synthase (EC 2.5.1.15), encoded by ECABU_c35890.
- Dihydropteroate + L-Glutamate + ATP -> ADP + Phosphate + 7,8-Dihydrofolate + H+ in the cytosol. dihydrofolate synthase (EC 6.3.2.12, 6.3.2.17), encoded by ECABU_c26480.
- 7,8-Dihydrofolate + H+ + NADPH <-> 5,6,7,8-Tetrahydrofolate + NADP+ in the cytosol. dihydrofolate reductase (EC 1.5.1.3), encoded by ECABU_c18020 or ECABU_c00530.
- Pyruvate + H+ + Glyceraldehyde 3-phosphate -> CO2 + 1-deoxy-D-xylulose 5-phosphate in the cytosol. 1-deoxy-D-xylulose 5-phosphate synthase (EC 2.2.1.7), encoded by ECABU_c04980.
- H+ + 1-deoxy-D-xylulose 5-phosphate + NADPH -> 2-C-methyl-D-erythritol 4-phosphate + NADP+ in the cytosol. 1-deoxy-D-xylulose reductoisomerase (EC 1.1.1.267), encoded by ECABU_c01860.
- CTP + H+ + 2-C-methyl-D-erythritol 4-phosphate -> 4-(cytidine 5'-diphospho)-2-C-methyl-D-erythritol + Diphosphate in the cytosol. 2-C-methyl-D-erythritol 4-phosphate cytidylyltransferase (EC 2.7.7.60), encoded by ECABU_c30220.
- 4-(cytidine 5'-diphospho)-2-C-methyl-D-erythritol + ATP -> ADP + H+ + 2-phospho-4-(cytidine 5'-diphospho)-2-C-methyl-D-erythritol in the cytosol. 4-(cytidine 5'-diphospho)-2-C-methyl-D-erythritol kinase (EC 2.7.1.148), encoded by ECABU_c14790.
- 2-phospho-4-(cytidine 5'-diphospho)-2-C-methyl-D-erythritol -> 2-C-methyl-D-erythritol 2,4-cyclodiphosphate + CMP in the cytosol. 2-C-methyl-D-erythritol 2,4-cyclodiphosphate synthase (EC 4.6.1.12), encoded by ECABU_c30210.
- 2-C-methyl-D-erythritol 2,4-cyclodiphosphate + H+ + 2 Flavodoxin reduced -> 1-hydroxy-2-methyl-2-(E)-butenyl 4-diphosphate + 2 flavodoxin semi oxidized + H2O in the cytosol. 2C-methyl-D-erythritol 2,4 cyclodiphosphate dehydratase, encoded by (ECABU_c31760 and ECABU_c28200) or (ECABU_c07380 and ECABU_c28200).
- 1-hydroxy-2-methyl-2-(E)-butenyl 4-diphosphate + H+ + NADH -> H2O + Dimethylallyl diphosphate + NAD+ in the cytosol. 1-hydroxy-2-methyl-2-(E)-butenyl 4-diphosphate reductase (dmpp) (EC 1.17.1.2), encoded by ECABU_c00290.
- Isopentenyl diphosphate + Dimethylallyl diphosphate -> Diphosphate + Geranyl diphosphate in the cytosol. dimethylallyltranstransferase (EC 2.5.1.1), encoded by ECABU_c04990.
- Isopentenyl diphosphate + Geranyl diphosphate -> Farnesyl diphosphate + Diphosphate in the cytosol. geranyltranstransferase (EC 2.5.1.10), encoded by ECABU_c04990.
- Farnesyl diphosphate + Protoheme + H2O -> Heme O + Diphosphate in the cytosol. Heme O synthase (EC 2.5.1.-), encoded by ECABU_c05070.
- 5 Isopentenyl diphosphate + Farnesyl diphosphate -> 5 Diphosphate + all-trans-Octaprenyl diphosphate in the cytosol. Octaprenyl pyrophosphate synthase (EC 2.5.1.90), encoded by ECABU_c36010.
- 1,4-Dihydroxy-2-naphthoate + H+ + all-trans-Octaprenyl diphosphate -> CO2 + Diphosphate + 2-Demethylmenaquinol 8 in the cytosol. 1,4-dihydroxy-2-naphthoate octaprenyltransferase (EC 2.5.1.74), encoded by ECABU_c44360.
- S-Adenosyl-L-methionine + 2-Demethylmenaquinol 8 -> Menaquinol 8 + H+ + S-Adenosyl-L-homocysteine in the cytosol. S-adenosylmethione:2-demthylmenaquinole methyltransferase (menaquinone 8) (EC 2.1.1.163), encoded by ECABU_c43370.
- all-trans-Octaprenyl diphosphate + 4-Hydroxybenzoate -> 3-Octaprenyl-4-hydroxybenzoate + Diphosphate in the cytosol. Hydroxybenzoate octaprenyltransferase (EC 2.5.1.39), encoded by ECABU_c45640.
- 3-Octaprenyl-4-hydroxybenzoate + H+ -> CO2 + 2-Octaprenylphenol in the cytosol. Octaprenyl-hydroxybenzoate decarboxylase (EC 4.1.1.98), encoded by ECABU_c43450 and ECABU_c26430.
- 0.5 O2 + 2-Octaprenylphenol -> 2-Octaprenyl-6-hydroxyphenol in the cytosol. 2-Octaprenylphenol hydroxylase, encoded by ECABU_c43390.
- S-Adenosyl-L-methionine + 2-Octaprenyl-6-hydroxyphenol -> H+ + 2-Octaprenyl-6-methoxyphenol + S-Adenosyl-L-homocysteine in the cytosol. 2-octaprenyl-6-hydroxyphenol methylase (EC 2.1.1.222), encoded by ECABU_c25670.
- 2-Octaprenyl-6-methoxyphenol + 0.5 O2 -> 2-Octaprenyl-6-methoxy-1,4-benzoquinol in the cytosol. 2-octaprenyl-6-methoxyphenol hydroxylase, encoded by ECABU_c31900.
- S-Adenosyl-L-methionine + 2-Octaprenyl-6-methoxy-1,4-benzoquinol -> 2-Octaprenyl-3-methyl-6-methoxy- 1,4-benzoquinol + H+ + S-Adenosyl-L-homocysteine in the cytosol. 2-Octaprenyl-6-methoxy-benzoquinol methylase (EC 2.1.1.201), encoded by ECABU_c43370.
- 0.5 O2 + 2-Octaprenyl-3-methyl-6-methoxy- 1,4-benzoquinol -> 2-Octaprenyl-3-methyl-5-hydroxy-6-methoxy-1,4-benzoquinol in the cytosol. 2-Octaprenyl-3-methyl-6-methoxy-1,4-benzoquinol hydroxylase, encoded by ECABU_c07110.
- S-Adenosyl-L-methionine + 2-Octaprenyl-3-methyl-5-hydroxy-6-methoxy-1,4-benzoquinol -> H+ + S-Adenosyl-L-homocysteine + Ubiquinol-8 in the cytosol. 3-Dimethylubiquinonol 3-methyltransferase (EC 2.1.1.64), encoded by ECABU_c25670.
- 2-Octaprenyl-3-methyl-6-methoxy- 1,4-benzoquinol + NAD+ + 3 H2O + 2 ATP -> 2 ADP + 2 Phosphate + 2-Octaprenyl-3-methyl-5-hydroxy-6-methoxy-1,4-benzoquinol + 3 H+ + NADH in the cytosol. 2-Octaprenyl-3-methyl-6-methoxy-1,4-benzoquinol hydroxylase (anaerobic), no gene assigned.
- NAD+ + 2-Octaprenyl-6-methoxyphenol + 3 H2O + 2 ATP -> 2 ADP + 2 Phosphate + 2-Octaprenyl-6-methoxy-1,4-benzoquinol + 3 H+ + NADH in the cytosol. 2-octaprenyl-6-methoxyphenol hydroxylase (anaerobic), no gene assigned.
- 2-Octaprenylphenol + NAD+ + 3 H2O + 2 ATP -> 2 ADP + 2-Octaprenyl-6-hydroxyphenol + 2 Phosphate + 3 H+ + NADH in the cytosol. 2-Octaprenylphenol hydroxylase (anaerobic), no gene assigned.
- Farnesyl diphosphate + 8 Isopentenyl diphosphate -> Undecaprenyl diphosphate + 8 Diphosphate in the cytosol. Undecaprenyl diphosphate synthase (EC 2.5.1, 2.5.1.31, 2.5.1.), encoded by ECABU_c01870.
- Isopentenyl diphosphate <-> Dimethylallyl diphosphate in the cytosol. isopentenyl-diphosphate D-isomerase (EC 5.3.3.2), encoded by ECABU_c31690.
- 1-hydroxy-2-methyl-2-(E)-butenyl 4-diphosphate + H+ + NADH -> Isopentenyl diphosphate + NAD+ + H2O in the cytosol. 1-hydroxy-2-methyl-2-(E)-butenyl 4-diphosphate reductase (ipdp) (EC 1.17.1.2), encoded by ECABU_c00290.
- 2-C-methyl-D-erythritol 2,4-cyclodiphosphate + NADH -> 1-hydroxy-2-methyl-2-(E)-butenyl 4-diphosphate + NAD+ + H2O in the cytosol. 2C methyl D erythritol 2 4 cyclodiphosphate dehydratase, encoded by ECABU_c28200.
- O-Phospho-4-hydroxy-L-threonine + 1-deoxy-D-xylulose 5-phosphate + NAD+ -> Phosphate + CO2 + H+ + Pyridoxine 5'-phosphate + 2 H2O + NADH in the cytosol. Pyridoxine 5'-phosphate synthase, encoded by ECABU_c00600 and ECABU_c28660.
- Pyridoxine 5'-phosphate + NAD+ -> H+ + Pyridoxal 5'-phosphate + NADH in the cytosol. pyridoxine 5'-phosphate oxidase (anaerboic, no gene assigned.
- D-Alanine + Pyridoxal 5'-phosphate -> Pyruvate + Pyridoxamine 5'-phosphate in the cytosol. D-alanine transaminase, encoded by ECABU_c28520 or ECABU_c09110.
- Pyridoxamine 5'-phosphate + H2O -> Phosphate + Pyridoxamine in the cytosol. hypothetical enyme (EC 3.1.3.74), no gene assigned.
- Pyridoxamine + ATP -> ADP + H+ + Pyridoxamine 5'-phosphate in the cytosol. pyridoxamine kinase (EC 2.7.1.35), encoded by ECABU_c27390.
- Pyridoxamine 5'-phosphate + O2 + H2O -> Ammonium + Hydrogen peroxide + Pyridoxal 5'-phosphate in the cytosol. pyridoxamine 5'-phosphate oxidase (EC 1.4.3.5), encoded by ECABU_c18910.
- L-Alanine + Pyridoxal 5'-phosphate -> Pyruvate + Pyridoxamine 5'-phosphate in the cytosol. alanine transaminase, encoded by ECABU_c09110 or ECABU_c28520.
- H2O + Pyridoxal 5'-phosphate -> Pyridoxal + Phosphate in the cytosol. Pyridoxal 5-phosphate phosphatase (EC 3.1.3.74), encoded by ECABU_c05290 or ECABU_c43080 or ECABU_c08070.
- Pyridoxal + ATP -> ADP + H+ + Pyridoxal 5'-phosphate in the cytosol. pyridoxal kinase (EC 2.7.1.35), encoded by ECABU_c18890 or ECABU_c27390.
- O2 + Pyridoxine 5'-phosphate -> Hydrogen peroxide + Pyridoxal 5'-phosphate in the cytosol. pyridoxine 5'-phosphate oxidase (EC 1.4.3.5), encoded by ECABU_c18910.
- Pyridoxine 5'-phosphate + H2O -> Pyridoxine + Phosphate in the cytosol. Pyridoxine 5-phosphate phosphatase (EC 3.1.3.74), encoded by ECABU_c08070.
- Pyridoxine + ATP -> ADP + H+ + Pyridoxine 5'-phosphate in the cytosol. pyridoxine kinase (EC 2.7.1.35), encoded by ECABU_c27390.
- NADPH + dehydroglycine + H+ + IscS with bound sulfur + ATP + 1-deoxy-D-xylulose 5-phosphate -> IscS sulfur acceptor protein + CO2 + Diphosphate + 4-Methyl-5-(2-phosphoethyl)-thiazole + AMP + 2 H2O + NADP+ in the cytosol. thiazole phosphate synthesis, encoded by ECABU_c28360 and ECABU_c45080 and ECABU_c45050 and ECABU_c05010 and ECABU_c45070.
- 2-Methyl-4-amino-5-hydroxymethylpyrimidine diphosphate + H+ + 4-Methyl-5-(2-phosphoethyl)-thiazole -> Thiamin monophosphate + Diphosphate in the cytosol. thiamine-phosphate diphosphorylase (EC 2.5.1.3), encoded by ECABU_c45090.
- Thiamin monophosphate + ATP -> ADP + Thiamine diphosphate in the cytosol. thiamine-phosphate kinase (EC 2.7.4.16), encoded by ECABU_c04950.
- H2O + Thiamine diphosphate -> Thiamin monophosphate + Phosphate + H+ in the cytosol. thiamin pyrophosphatase (EC 3.6.1, 3.6.1.-, 3.6.1.15), encoded by ECABU_c13480.
- ADP + H+ + Thiamine diphosphate -> adenosine thiamine triphosphate + Phosphate in the cytosol. ThDP adenylyl transferase (EC 2.7.7), no gene assigned.
- L-Cysteine + IscS sulfur acceptor protein -> L-Alanine + IscS with bound sulfur in the cytosol. ISC Cysteine desulfuration, encoded by ECABU_c28360.
- Pimeloyl-[acyl-carrier protein] + L-Alanine -> CO2 + acyl carrier protein + 8-Amino-7-oxononanoate in the cytosol. 8-amino-7-oxononanoate synthase (EC 2.3.1.47), encoded by ECABU_c08180.
- S-Adenosyl-L-methionine + 8-Amino-7-oxononanoate <-> S-Adenosyl-4-methylthio-2-oxobutanoate + 7,8-Diaminononanoate in the cytosol. adenosylmethionine-8-amino-7-oxononanoate transaminase (EC 2.6.1.62), encoded by ECABU_c08170.
- 7,8-Diaminononanoate + CO2 + ATP -> ADP + Phosphate + Dethiobiotin + 3 H+ in the cytosol. dethiobiotin synthase (EC 6.3.3.3), encoded by ECABU_c08200.
- S-Adenosyl-L-methionine + [2Fe-2S] iron-sulfur cluster + Dethiobiotin -> Biotin + [2Fe-1S] desulfurated iron-sulfur cluster + H+ + L-Methionine + 5'-Deoxyadenosine in the cytosol. Biotin synthase, encoded by ECABU_c08160.
- [2Fe-1S] desulfurated iron-sulfur cluster + IscS with bound sulfur + IscU scaffold protein -> IscS sulfur acceptor protein + IscU with bound [2Fe-2S] cluster + 4 H+ in the cytosol. ISC [2Fe-2S] regeneration, encoded by ECABU_c28360 and ECABU_c28350.
- 2 Fe2+ + IscU with bound [2Fe-2S] cluster + 2 IscS with bound sulfur + FADH2 -> 2 IscS sulfur acceptor protein + 6 H+ + IscU with two bound [2Fe-2S] clusters + FAD in the cytosol. ISC [2Fe-2S] Synthesis II, encoded by ECABU_c42870 and ECABU_c28360 and ECABU_c28350.
- 2 H+ + IscU with two bound [2Fe-2S] clusters + FADH2 -> IscU with bound [4Fe-4S] cluster + FAD in the cytosol. ISC [4Fe-4S] Reduction, encoded by ECABU_c28350.
- 4 H+ + IscU with bound [4Fe-4S] cluster -> [4Fe-4S] iron-sulfur cluster + IscU scaffold protein in the cytosol. ISC [4Fe-4S] Transfer, encoded by ECABU_c28340 and ECABU_c28350.
- 2 [4Fe-4S] iron-sulfur cluster + 2 H+ + Hydrogen peroxide -> 2 [3Fe-4S] damaged iron-sulfur cluster + 2 H2O + 2 Fe3+ in the cytosol. iron-sulfur cluster damage (peroxide, spontaneous), spontaneous (no gene).
- Fe2+ + [3Fe-4S] damaged iron-sulfur cluster -> [4Fe-4S] iron-sulfur cluster in the cytosol. iron-sulfur cluster repair, encoded by ECABU_c47790.
- 2 Nitric oxide + 2 [4Fe-4S] iron-sulfur cluster + 2 H+ -> 2 [3Fe-4S] damaged iron-sulfur cluster + Nitrous oxide + H2O + 2 Fe3+ in the cytosol. iron-sulfur cluster damage (nitrous oxide, spontaneous), spontaneous (no gene).
- 2 Fe3+ + FADH2 -> 2 Fe2+ + 2 H+ + FAD in the cytosol. Fe(III) reduction, encoded by ECABU_c43460.
- Fe2+ + Protoporphyrin -> 2 H+ + Protoheme in the cytosol. Ferrochelatase (EC 4.99.1.1), encoded by ECABU_c05580.
- 2 Fe2+ + 2 IscS with bound sulfur + IscU scaffold protein + FADH2 -> IscU with bound [2Fe-2S] cluster + 2 IscS sulfur acceptor protein + 6 H+ + FAD in the cytosol. ISC [2Fe-2S] Synthesis, encoded by ECABU_c42870 and ECABU_c28360 and ECABU_c28350.
- IscU with bound [2Fe-2S] cluster + 4 H+ -> [2Fe-2S] iron-sulfur cluster + IscU scaffold protein in the cytosol. ISC [2Fe-2S] Transfer, encoded by ECABU_c28340 and ECABU_c28350.
- H2O + 2 SufSE with bound sulfur + ATP + 2 Fe2+ + SufBCD scaffold complex + FADH2 -> Phosphate + 2 SufSE sulfur acceptor complex + ADP + SufBCD with bound [2Fe-2S] cluster + 7 H+ + FAD in the cytosol. SUF [2Fe-2S] Synthesis, encoded by ECABU_c42870 and ECABU_c19370 and ECABU_c19360 and ECABU_c19350 and ECABU_c19330 and ECABU_c19340.
- 2 Fe2+ + SufBCD with bound [2Fe-2S] cluster + FADH2 + H2O + 2 SufSE with bound sulfur + ATP -> ADP + Phosphate + FAD + SufBCD with two bound [2Fe-2S] clusters + 7 H+ + 2 SufSE sulfur acceptor complex in the cytosol. SUF [2Fe-2S] Synthesis II, encoded by ECABU_c42870 and ECABU_c19370 and ECABU_c19360 and ECABU_c19350 and ECABU_c19330 and ECABU_c19340.
- SufBCD with two bound [2Fe-2S] clusters + 2 H+ + FADH2 -> SufBCD with bound [4Fe-4S] cluster + FAD in the cytosol. SUF [4Fe-4S] Reduction, encoded by ECABU_c19370 and ECABU_c19360 and ECABU_c19350.
- 4 H+ + SufBCD with bound [4Fe-4S] cluster -> SufBCD scaffold complex + [4Fe-4S] iron-sulfur cluster in the cytosol. SUF [4Fe-4S] Transfer, encoded by ECABU_c19380 and ECABU_c19370 and ECABU_c19360 and ECABU_c19350.
- octanoate (protein bound) + [4Fe-4S] iron-sulfur cluster + H+ + 2 S-Adenosyl-L-methionine + NAD+ -> 2 L-Methionine + 2 5'-Deoxyadenosine + NADH + [2Fe-2S] iron-sulfur cluster + lipoate (protein bound) + 2 Fe2+ in the cytosol. Lipoate synthase, encoded by ECABU_c06820.
- 5'-Deoxyadenosine + H2O -> Adenine + 5'-deoxyribose in the cytosol. 5'-deoxyadenosine nuclosidase, encoded by ECABU_c01730.
- Fe2+ + sirohydrochlorin -> 3 H+ + Siroheme in the cytosol. sirohydrochlorin ferrochelatase (EC 4.99.1.4), encoded by ECABU_c37920.
- SufBCD scaffold complex + [2Fe-1S] desulfurated iron-sulfur cluster + H2O + SufSE with bound sulfur + ATP -> ADP + Phosphate + SufBCD with bound [2Fe-2S] cluster + 5 H+ + SufSE sulfur acceptor complex in the cytosol. SUF [2Fe-2S] regeneration, encoded by ECABU_c19370 and ECABU_c19360 and ECABU_c19350 and ECABU_c19330 and ECABU_c19340.
- SufBCD with bound [2Fe-2S] cluster + 4 H+ -> SufBCD scaffold complex + [2Fe-2S] iron-sulfur cluster in the cytosol. SUF [2Fe-2S] Transfer, encoded by ECABU_c19380 and ECABU_c19370 and ECABU_c19360 and ECABU_c19350.
- SufSE sulfur acceptor complex + L-Cysteine -> SufSE with bound sulfur + L-Alanine in the cytosol. SUF Cysteine desulfuration, encoded by ECABU_c19330 and ECABU_c19340.
- NADH + IscS with bound sulfur + MoaD Protein with bound AMP -> IscS sulfur acceptor protein + MoaD Protein with thiocarboxylate + AMP + NAD+ in the cytosol. MoaD sulfuration (nadh, assumed), encoded by ECABU_c28360 and ECABU_c08260.
- Cu2+ + cyclic pyranopterin monophosphate + 2 MoaD Protein with thiocarboxylate -> molybdopterin + 5 H+ + 2 MoaD Protein with carboxylate in the cytosol. molybdopterin synthase, encoded by ECABU_c08260 and ECABU_c08270.
- H+ + MoaD Protein with carboxylate + ATP -> Diphosphate + MoaD Protein with bound AMP in the cytosol. molybdopterin synthase sulfurylase, encoded by ECABU_c08670.
- H+ + molybdopterin + ATP -> adenylated molybdopterin + Diphosphate in the cytosol. molybdopterin adenylyltransferase (EC 2.7.7.75), encoded by ECABU_c00100.
- adenylated molybdopterin + molybdenum cofactor -> Cu2+ + AMP + bis-molybdenum cofactor in the cytosol. bis-molybdenum cofactor synthase, encoded by ECABU_c08680.
- GTP + H+ + bis-molybdenum cofactor -> bis-molybdopterin mono-guanine dinucleotide + Diphosphate in the cytosol. bis-molybdopterin guanine dinucleotide synthase (single GDP), encoded by ECABU_c43590 or (ECABU_c43590 and ECABU_c43580).
- bis-molybdopterin mono-guanine dinucleotide + GTP + H+ -> Diphosphate + bis-molybdopterin guanine dinucleotide in the cytosol. bis-molybdopterin guanine dinucleotide synthase, encoded by ECABU_c43590 or (ECABU_c43590 and ECABU_c43580).
- adenylated molybdopterin + tungsten binding cofactor -> Cu2+ + tungsten bispterin cofactor + AMP in the cytosol. tungsten bispterin cofactor synthase, encoded by ECABU_c08680.
- tungsten bispterin cofactor + GTP + H+ -> Diphosphate + tungsten bispterin cofactor mono-guanine dinucleotide in the cytosol. tungsten bispterin guanine dinucleotide synthase (single GDP), encoded by ECABU_c43590 or (ECABU_c43590 and ECABU_c43580).
- GTP + H+ + tungsten bispterin cofactor mono-guanine dinucleotide -> Diphosphate + tungsten bispterin cofactor guanine dinucleotide in the cytosol. tungsten bispterin guanine dinucleotide synthase, encoded by ECABU_c43590 or (ECABU_c43590 and ECABU_c43580).
- adenylated molybdopterin + 2 H+ + Molybdate -> Cu2+ + molybdenum cofactor + AMP + H2O in the cytosol. molybdenum cofactor synthase, encoded by ECABU_c08680.
- molybdenum cofactor + CTP + H+ -> molybdopterin cytosine dinucleotide + Diphosphate in the cytosol. molybdopterin cytidine dinucleotide synthase, encoded by ECABU_c31580.
- molybdenum cofactor + GTP + H+ -> Diphosphate + molybdopterin guanine dinucleotide in the cytosol. molybdopterin guanine dinucleotide synthase, encoded by ECABU_c43590 or (ECABU_c43590 and ECABU_c43580).
- tungstate + adenylated molybdopterin + 2 H+ -> Cu2+ + AMP + tungsten binding cofactor + H2O in the cytosol. tungsten pterin cofactor synthase, encoded by ECABU_c08680.
- ATP + L-Cysteine + L-Tyrosine + 1-deoxy-D-xylulose 5-phosphate -> CO2 + Diphosphate + L-Alanine + AMP + 4-Methyl-5-(2-phosphoethyl)-thiazole + H2O + H+ + 4-Hydroxy-benzyl-alcohol in the cytosol. thiazole phosphate synthesis, encoded by ECABU_c28360 and ECABU_c45080 and (ECABU_c45050 and ECABU_c45060) and ECABU_c05010 and ECABU_c45070.
- L-Cysteine + ATP + L-Glutamate -> ADP + gamma-L-Glutamyl-L-cysteine + H+ + Phosphate in the cytosol. gamma-glutamylcysteine synthetase (EC 6.3.2.2), encoded by ECABU_c29580.
- Glycine + gamma-L-Glutamyl-L-cysteine + ATP -> ADP + Phosphate + Reduced glutathione + H+ in the cytosol. glutathione synthetase (EC 6.3.2.3), encoded by ECABU_c32340.
- Formaldehyde + Reduced glutathione <-> hydroxymethylglutathione in the cytosol. formaldehyde glutathione ligase (spontaneous) (EC 4.4.1.22), spontaneous (no gene).
- NAD+ + hydroxymethylglutathione <-> S-Formylglutathione + H+ + NADH in the cytosol. formaldehyde dehydrogenase (EC 1.1.1, 1.1.1.284), encoded by ECABU_c04390.
- S-Formylglutathione + H2O -> Formate + Reduced glutathione + H+ in the cytosol. S-Formylglutathione hydralase (EC 3.1.2.12), encoded by ECABU_c24850 or ECABU_c04380.
- H+ + Oxidized glutathione + NADPH <-> 2 Reduced glutathione + NADP+ in the cytosol. glutathione oxidoreductase (EC 1.8.1.7), encoded by ECABU_c39320.
- tRNA (Glu) + ATP + L-Glutamate -> Diphosphate + L-Glutamyl-tRNA(Glu) + AMP in the cytosol. Glutamyl-tRNA synthetase (EC 6.1.1, 6.1.1.17, 6.1.1.24), encoded by ECABU_c27200.
- L-Glutamyl-tRNA(Glu) + H+ + NADPH -> tRNA (Glu) + L-Glutamate 1-semialdehyde + NADP+ in the cytosol. glutamyl-tRNA reductase (EC 1.2.1.70), encoded by ECABU_c14810.
- L-Glutamate 1-semialdehyde <-> 5-Amino-4-oxopentanoate in the cytosol. glutamate-1-semialdehyde aminotransferase (EC 5.4.3.8), encoded by ECABU_c01680.
- 2 5-Amino-4-oxopentanoate -> Porphobilinogen + H+ + 2 H2O in the cytosol. porphobilinogen synthase (EC 4.2.1.24), encoded by ECABU_c04500.
- 4 Porphobilinogen + H2O -> 4 Ammonium + Hydroxymethylbilane in the cytosol. hydroxymethylbilane synthase (EC 2.5.1.61, 4.3.1.8), encoded by ECABU_c42850.
- Hydroxymethylbilane -> Uroporphyrinogen III + H2O in the cytosol. uroporphyrinogen-III synthase (EC 4.2.1.75), encoded by ECABU_c42840.
- Uroporphyrinogen III + 2 S-Adenosyl-L-methionine -> 2 S-Adenosyl-L-homocysteine + dihydrosirohydrochlorin + H+ in the cytosol. uroporphyrinogen methyltransferase (EC 2.1.1.107), encoded by ECABU_c42830 or ECABU_c37920.
- dihydrosirohydrochlorin + NAD+ -> sirohydrochlorin + H+ + NADH in the cytosol. sirohydrochlorin dehydrogenase (NAD) (EC 1.3.1.76), encoded by ECABU_c37920.
- dihydrosirohydrochlorin + Co2+ -> 2 H+ + Cobalt-precorrin-2 in the cytosol. Sirohydrochlorin cobaltochelatase (EC 4.99.1.3), encoded by ECABU_c37920.
- Uroporphyrinogen III + 4 H+ -> Coproporphyrinogen III + 4 CO2 in the cytosol. uroporphyrinogen decarboxylase (uroporphyrinogen III) (EC 4.1.1.37), encoded by ECABU_c45130.